One subsystem of EMBL GEMs Weissella paramesenteroides ATCC 33313, a genome-scale metabolic model of Weissella paramesenteroides ATCC 33313: 9 reactions and 8 genes.
The model file names no subsystems; reactions are grouped by the subsystem or pathway that their identifiers have in BiGG, VMH, KEGG or MetaCyc, so a group may be only a fragment of its pathway.

reaction | equation | compartment | EC | gene rule | PMID
Acetate kinase | Acetate + ATP <=> Acetyl phosphate + ADP | cytosol | 2.7.2.15 | WP_002828523.1 | -
Phosphotransacetylase | Acetyl-CoA + Phosphate <=> Acetyl phosphate + CoA | cytosol | 2.3.1.8 | WP_002828889.1 | -
Aldose reductase (acetol) | Acetol + H+ + NADPH => (S)-Propane-1,2-diol + NADP+ | cytosol | - | - | -
D-lactate dehydrogenase | D-Lactate + NAD+ <=> H+ + NADH + Pyruvate | cytosol | 1.1.1.28 | WP_002827303.1 or WP_002828259.1 or QRX23_RS07575 [WP_040760506_1] | -
Pyruvate Oxidase (2) | H+ + H2O + 1.5 O2 + Phosphate + Pyruvate => Acetyl phosphate + CO2 + 2 Hydrogen peroxide | cytosol | - | WP_002829173.1 | -
Acetaldehyde dehydrogenase (acetylating) | Acetaldehyde + CoA + NAD+ <=> Acetyl-CoA + H+ + NADH | cytosol | 1.2.1.10 | WP_002828053.1 | -
Acetaldehyde dehydrogenase | Acetyl-CoA + 2 H+ + 2 NADH => CoA + Ethanol + 2 NAD+ | cytosol | - | WP_002828053.1 | -
Alcohol dehydrogenase (ethanol) | Ethanol + NAD+ <=> Acetaldehyde + H+ + NADH | cytosol | 1.1.1.71 | WP_002828053.1 or adhP [WP_002828647_1] | -
Alcohol dehydrogenase  reverse rxn  acetaldehyde   ethanol | Acetaldehyde + H+ + NADH => Ethanol + NAD+ | cytosol | 1.1.1.71 | WP_002828053.1 or adhP [WP_002828647_1] | -

Subsystem: Pyruvate metabolism